# Cardiolipin Biosynthesis CL(18:0/22:5(7Z,10Z,13Z,16Z,19Z)/20:4(5Z,8Z,11Z,14Z)/18:0) (SMP0028352, PW029229)

Organism: Homo sapiens
Category: Metabolic

## Description
Cardiolipin (CL) is an important component of the inner mitochondrial membrane where it constitutes about 20% of the total lipid composition. It is essential for the optimal function of numerous enzymes that are involved in mitochondrial energy metabolism. (Wikipedia) Cardiolipin biosynthesis occurs mainly in the mitochondria, but there also exists an alternative synthesis route for CDP-diacylglycerol that takes place in the endoplasmic reticulum. This second route may supplement this pathway. All membrane-localized enzymes are coloured dark green in the image. First, dihydroxyacetone phosphate (or glycerone phosphate) from glycolysis is used by the cytosolic enzyme glycerol-3-phosphate dehydrogenase [NAD(+)] to synthesize sn-glycerol 3-phosphate. Second, the mitochondrial outer membrane enzyme glycerol-3-phosphate acyltransferase esterifies an acyl-group to the sn-1 position of sn-glycerol 3-phosphate to form 1-acyl-sn-glycerol 3-phosphate (lysophosphatidic acid or LPA). Third, the enzyme 1-acyl-sn-glycerol-3-phosphate acyltransferase converts LPA into phosphatidic acid (PA or 1,2-diacyl-sn-glycerol 3-phosphate) by esterifying an acyl-group to the sn-2 position of the glycerol backbone. PA is then transferred to the inner mitochondrial membrane to continue cardiolipin synthesis. Fourth, magnesium-dependent phosphatidate cytidylyltransferase catalyzes the conversion of PA into CDP-diacylglycerol. Fifth, CDP-diacylglycerol--glycerol-3-phosphate 3-phosphatidyltransferase synthesizes phosphatidylglycerophosphate (PGP). Sixth, phosphatidylglycerophosphatase and protein-tyrosine phosphatase dephosphorylates PGP to form phosphatidylglycerol (PG). Last, cardiolipin synthase catalyzes the synthesis of cardiolipin by transferring a phosphatidyl group from a second CDP-diacylglycerol to PG. It requires a divalent metal cation cofactor.

## Reactions
1. NADH + Dihydroxyacetone phosphate + Hydrogen Ion => NAD + Glycerol 3-phosphate; enzyme: Glycerol-3-phosphate dehydrogenase [NAD(+)], cytoplasmic (GPD1)
2. Stearoyl-CoA + Glycerol 3-phosphate => Coenzyme A + LPA(18:0/0:0); enzyme: Glycerol-3-phosphate acyltransferase 1, mitochondrial (GPAM)
3. Clupanodonoyl-CoA + LPA(18:0/0:0) => Coenzyme A + PA(18:0/22:5(7Z,10Z,13Z,16Z,19Z)); enzyme: 1-acyl-sn-glycerol-3-phosphate acyltransferase epsilon (AGPAT5)
4. PA(18:0/22:5(7Z,10Z,13Z,16Z,19Z)) + Cytidine triphosphate => CDP-DG(18:0/22:5(7Z,10Z,13Z,16Z,19Z)) + Pyrophosphate; enzyme: Phosphatidate cytidylyltransferase 2 (CDS2); EC 2.7.7.41
5. CDP-DG(18:0/22:5(7Z,10Z,13Z,16Z,19Z)) + Glycerol 3-phosphate => Cytidine monophosphate + PGP(18:0/22:5(7Z,10Z,13Z,16Z,19Z)); enzyme: CDP-diacylglycerol--glycerol-3-phosphate 3-phosphatidyltransferase, mitochondrial (PGS1); EC 2.7.8.5
6. Water + PGP(18:0/22:5(7Z,10Z,13Z,16Z,19Z)) => PG(18:0/22:5(7Z,10Z,13Z,16Z,19Z)) + Phosphate; enzyme: Phosphatidylglycerophosphatase and protein-tyrosine phosphatase 1 (PTPMT1)
7. CDP-DG(20:4(5Z,8Z,11Z,14Z)/18:0) + PG(18:0/22:5(7Z,10Z,13Z,16Z,19Z)) => Cytidine monophosphate + CL(18:0/22:5(7Z,10Z,13Z,16Z,19Z)/20:4(5Z,8Z,11Z,14Z)/18:0); enzyme: Cardiolipin synthase (CRLS1)

## Linked pathways
Glycolysis via Dihydroxyacetone phosphate

## Proteins
Phosphatidate cytidylyltransferase 2 (CDS2, O95674); Cardiolipin synthase (CRLS1, Q9UJA2); CDP-diacylglycerol--glycerol-3-phosphate 3-phosphatidyltransferase, mitochondrial (PGS1, Q32NB8); Glycerol-3-phosphate acyltransferase 1, mitochondrial (GPAM, Q9HCL2); Glycerol-3-phosphate dehydrogenase [NAD(+)], cytoplasmic (GPD1, P21695); Phosphatidylglycerophosphatase and protein-tyrosine phosphatase 1 (PTPMT1, Q8WUK0); 1-acyl-sn-glycerol-3-phosphate acyltransferase epsilon (AGPAT5, Q9NUQ2)

## Metabolites
CDP-DG(18:0/22:5(7Z,10Z,13Z,16Z,19Z)); CDP-DG(20:4(5Z,8Z,11Z,14Z)/18:0); CL(18:0/22:5(7Z,10Z,13Z,16Z,19Z)/20:4(5Z,8Z,11Z,14Z)/18:0); Clupanodonoyl-CoA; Coenzyme A; Cytidine monophosphate; Cytidine triphosphate; Dihydroxyacetone phosphate; Glycerol 3-phosphate; Hydrogen Ion; LPA(18:0/0:0); NAD; NADH; PA(18:0/22:5(7Z,10Z,13Z,16Z,19Z)); PG(18:0/22:5(7Z,10Z,13Z,16Z,19Z)); PGP(18:0/22:5(7Z,10Z,13Z,16Z,19Z)); Phosphate; Pyrophosphate; Stearoyl-CoA; Water

## References
PMID 16678169, PMID 21173190, PMID 22409430, PMID 18238778, PMID 16460752, PMID 24549054, PMID 7772607, PMID 14702039, PMID 17974005